Cardiolipin Biosynthesis CL(a-13:0/18:0/i-18:0/i-19:0) (SMP0239679)

Organism: Homo sapiens
Category: Metabolite Pathway / Metabolic

Summary
Cardiolipin (CL) is an important component of the inner mitochondrial membrane where it constitutes about 20% of the total lipid composition. It is essential for the optimal function of numerous enzymes that are involved in mitochondrial energy metabolism (Wikipedia). Cardiolipin biosynthesis occurs mainly in the mitochondria, but there also exists an alternative synthesis route for CDP-diacylglycerol that takes place in the endoplasmic reticulum. This second route may supplement this pathway. All membrane-localized enzymes are coloured dark green in the image. First, dihydroxyacetone phosphate (or glycerone phosphate) from glycolysis is used by the cytosolic enzyme glycerol-3-phosphate dehydrogenase [NAD(+)] to synthesize sn-glycerol 3-phosphate. Second, the mitochondrial outer membrane enzyme glycerol-3-phosphate acyltransferase esterifies an acyl-group to the sn-1 position of sn-glycerol 3-phosphate to form 1-acyl-sn-glycerol 3-phosphate (lysophosphatidic acid or LPA). Third, the enzyme 1-acyl-sn-glycerol-3-phosphate acyltransferase converts LPA into phosphatidic acid (PA or 1,2-diacyl-sn-glycerol 3-phosphate) by esterifying an acyl-group to the sn-2 position of the glycerol backbone. PA is then transferred to the inner mitochondrial membrane to continue cardiolipin synthesis. Fourth, magnesium-dependent phosphatidate cytidylyltransferase catalyzes the conversion of PA into CDP-diacylglycerol. Fifth, CDP-diacylglycerol--glycerol-3-phosphate 3-phosphatidyltransferase synthesizes phosphatidylglycerophosphate (PGP). Sixth, phosphatidylglycerophosphatase and protein-tyrosine phosphatase dephosphorylates PGP to form phosphatidylglycerol (PG). Last, cardiolipin synthase catalyzes the synthesis of cardiolipin by transferring a phosphatidyl group from a second CDP-diacylglycerol to PG. It requires a divalent metal cation cofactor.

Reactions among these elements
1. Dihydroxyacetone phosphate + NADH => Glycerol 3-phosphate + NAD; catalyst: Glycerol-3-phosphate dehydrogenase [NAD(+)], cytoplasmic (GPD1)
2. Anteisotridecanoyl-CoA + Glycerol 3-phosphate => Coenzyme A + LysoPA(a-13:0/0:0); catalyst: Glycerol-3-phosphate acyltransferase (GPAM)

Proteins
Glycerol-3-phosphate dehydrogenase [NAD(+)], cytoplasmic (GPD1, P21695); 1-Acyl-sn-glycerol-3-phosphate acyltransferase epsilon (AGPAT5, Q9NUQ2); Phosphatidate cytidylyltransferase 2 (CDS2, O95674); CDP-diacylglycerol--glycerol-3-phosphate 3-phosphatidyltransferase, mitochondrial (PGS1, Q32NB8); Phosphatidylglycerophosphatase and protein-tyrosine phosphatase 1 (PTPMT1, Q8WUK0); Cardiolipin synthase (CRLS1, Q9UJA2); Glycerol-3-phosphate acyltransferase

Genes in the diagram
GPAM

Metabolites
Anteisotridecanoyl-CoA; CDP-DG(i-18:0/i-19:0); Coenzyme A; Cytidine monophosphate; Cytidine triphosphate; Dihydroxyacetone phosphate; Glycerol 3-phosphate; Hydrogen Ion; LysoPA(a-13:0/0:0); NAD; NADH; PG(16:0/16:0); Phosphate; Pyrophosphate; Stearoyl-CoA; Water

References
PMID 16678169, PMID 21173190, PMID 22409430, PMID 18238778, PMID 24549054, PMID 7772607, PMID 14702039, PMID 17974005